iCN718 strain model 470.1311: Pyrimidine metabolism (De novo)
Organism: Acinetobacter baumannii strain 470.1311
8 reactions and 7 genes.

1. Aspartate carbamoyltransferase, EC 2.1.3.2
   L-Aspartate + Carbamoyl phosphate ⇌ N-Carbamoyl-L-aspartate + H+ + Phosphate  (cytosol)
   Genes: ABAYE2578

2. DHR_1
   N-Carbamoyl-L-aspartate ⇌ (S)-Dihydroorotate + H2O + H+  (cytosol)
   Genes: ABAYE0128

3. Dihydoorotic acid dehydrogenase (quinone8)
   (S)-Dihydroorotate + Ubiquinone-8 → Orotate C5H3N2O4 + Ubiquinol-8  (cytosol)
   Genes: ABAYE1278

4. Orotate phosphoribosyltransferase, EC 2.4.2.10
   Orotidine 5'-phosphate + Diphosphate ⇌ Orotate C5H3N2O4 + 5-Phospho-alpha-D-ribose 1-diphosphate  (cytosol)
   Genes: ABAYE0144

5. Dihydroorotic acid (menaquinone-8)
   (S)-Dihydroorotate + Menaquinone 8 → Menaquinol 8 + Orotate C5H3N2O4  (cytosol)
   Genes: ABAYE1278

6. Orotidine-5'-phosphate decarboxylase, EC 4.1.1.23
   H+ + Orotidine 5'-phosphate → CO2 + UMP C9H11N2O9P  (cytosol)
   Genes: ABAYE2058

7. Nucleoside-diphosphate kinase (ATP:UDP), EC 2.7.4.6
   ATP C10H12N5O13P3 + UDP C9H11N2O12P2 ⇌ ADP C10H12N5O10P2 + UTP C9H11N2O15P3  (cytosol)
   Genes: ABAYE3267

8. CTP synthase  NH3, EC 6.3.4.2
   ATP C10H12N5O13P3 + Ammonium + UTP C9H11N2O15P3 → ADP C10H12N5O10P2 + CTP C9H12N3O14P3 + 2 H+ + Phosphate  (cytosol)
   Genes: pyrG